# Glycolysis / Gluconeogenesis - Arthrobacter sp. Helios
KEGG pathway artl00010
Organism: Arthrobacter sp. Helios (Prokaryotes > Bacteria > Actinomycetota > Arthrobacter)
Projected from a reference pathway through KEGG orthologs, so not all of it need apply to this organism.
Only part of this genome's gene assignments is listed here.
Class: Metabolism > Carbohydrate metabolism

[Gluconeogenesis, oxaloacetate => fructose-6P (module M00003, complete in this genome)]
(1) Oxaloacetate => Phosphoenolpyruvate. Reaction R00431 or R00726 or R00341.
(2) Phosphoenolpyruvate <=> 2-Phospho-D-glycerate. 2-Phospho-D-glycerate <=> Phosphoenolpyruvate + H2O (R00658, EC 4.2.1.11). Catalysed by enolase 1/2/3: eno (ArtHe_02185).
(3) 2-Phospho-D-glycerate <=> 3-Phospho-D-glycerate. Reaction R01518.
(4) 3-Phospho-D-glycerate <=> 3-Phospho-D-glyceroyl phosphate. Reaction R01512.
(5) 3-Phospho-D-glyceroyl phosphate <=> D-Glyceraldehyde 3-phosphate. Reaction R01061 or R01063.
(6) D-Glyceraldehyde 3-phosphate <=> Glycerone phosphate (R01015, EC 5.3.1.1). Catalysed by triosephosphate isomerase (TIM): tpiA (ArtHe_05995).
(7) Glycerone phosphate + D-Glyceraldehyde 3-phosphate <=> D-Fructose 1,6-bisphosphate. D-Fructose 1,6-bisphosphate <=> Glycerone phosphate + D-Glyceraldehyde 3-phosphate (R01068, EC 4.1.2.13). Catalysed by fructose-bisphosphate aldolase, class II: fbaA (ArtHe_15760).
(8) D-Fructose 1,6-bisphosphate => D-Fructose 6-phosphate. D-Fructose 1,6-bisphosphate + H2O <=> D-Fructose 6-phosphate + Orthophosphate (R00762, EC 3.1.3.11). Catalysed by fructose-1,6-bisphosphatase II: glpX (ArtHe_02355).

[Pyruvate oxidation, pyruvate => acetyl-CoA (module M00307, complete in this genome)]
(1) Pyruvate + Thiamin diphosphate => 2-(alpha-Hydroxyethyl)thiamine diphosphate. Pyruvate + Thiamin diphosphate <=> 2-(alpha-Hydroxyethyl)thiamine diphosphate + CO2 (R00014, EC 1.2.4.1). Catalysed by pyruvate dehydrogenase E1 component: aceE (ArtHe_08005), aceE (ArtHe_10935), aceE (ArtHe_12475).
(2) 2-(alpha-Hydroxyethyl)thiamine diphosphate + Enzyme N6-(lipoyl)lysine <=> [Dihydrolipoyllysine-residue acetyltransferase] S-acetyldihydrolipoyllysine + Thiamin diphosphate (R03270, EC 1.2.4.1). Catalysed by pyruvate dehydrogenase E1 component: aceE.
(3) [Dihydrolipoyllysine-residue acetyltransferase] S-acetyldihydrolipoyllysine <=> Acetyl-CoA + Enzyme N6-(dihydrolipoyl)lysine. Acetyl-CoA + Enzyme N6-(dihydrolipoyl)lysine <=> CoA + [Dihydrolipoyllysine-residue acetyltransferase] S-acetyldihydrolipoyllysine (R02569, EC 2.3.1.12). Catalysed by pyruvate dehydrogenase E2 component (dihydrolipoyllysine-residue acetyltransferase): sucB (ArtHe_04575).
  Alternative to steps 1-3: Pyruvate => Acetyl-CoA. Pyruvate + CoA + NAD+ <=> Acetyl-CoA + CO2 + NADH + H+ (R00209, EC 1.2.1.104). Catalysed by pyruvate dehydrogenase E1 component: aceE; dihydrolipoyl dehydrogenase: lpdA (ArtHe_04580), lpdA (ArtHe_05735); pyruvate dehydrogenase E2 component (dihydrolipoyllysine-residue acetyltransferase): sucB.
(4) Enzyme N6-(dihydrolipoyl)lysine <=> Enzyme N6-(lipoyl)lysine. Enzyme N6-(dihydrolipoyl)lysine + NAD+ <=> Enzyme N6-(lipoyl)lysine + NADH + H+ (R07618, EC 1.8.1.4). Catalysed by dihydrolipoyl dehydrogenase: lpdA.

[Further reactions]
  D-Fructose 6-phosphate => D-Fructose 1,6-bisphosphate. ATP + D-Fructose 6-phosphate <=> ADP + D-Fructose 1,6-bisphosphate (R00756, EC 2.7.1.11). Catalysed by ATP-dependent phosphofructokinase / diphosphate-dependent phosphofructokinase: ArtHe_10730.
  Phosphoenolpyruvate => Pyruvate. ATP + Pyruvate <=> ADP + Phosphoenolpyruvate (R00200, EC 2.7.1.40). Catalysed by pyruvate kinase: pyk (ArtHe_05270).
  D-Fructose 6-phosphate <=> D-Fructose 1,6-bisphosphate. Diphosphate + D-Fructose 6-phosphate <=> Orthophosphate + D-Fructose 1,6-bisphosphate (R00764, EC 2.7.1.90). Catalysed by ATP-dependent phosphofructokinase / diphosphate-dependent phosphofructokinase: ArtHe_10730.
  Acetate => Acetyl-CoA. ATP + Acetate + CoA <=> AMP + Diphosphate + Acetyl-CoA (R00235, EC 6.2.1.1). Catalysed by acetyl-CoA synthetase: acs (ArtHe_11805), acs (ArtHe_15840).
  Acetaldehyde <=> Acetate. Acetaldehyde + NADP+ + H2O <=> Acetate + NADPH + H+ (R00711, EC 1.2.1.-). Catalysed by aldehyde dehydrogenase: ArtHe_11155.
  Ethanol <=> Acetaldehyde. Ethanol + NAD+ <=> Acetaldehyde + NADH + H+ (R00754, EC 1.1.1.1). Catalysed by alcohol dehydrogenase, propanol-preferring: ArtHe_12375.
  D-Glucose 1-phosphate <=> alpha-D-Glucose 6-phosphate (R00959, EC 5.4.2.2). Catalysed by phosphoglucomutase: pgm (ArtHe_15260).

[Modules complete in this genome]
  Glycolysis, core module involving three-carbon compounds (M00002)
  Gluconeogenesis, oxaloacetate => fructose-6P (M00003)
  Glycolysis (Embden-Meyerhof pathway), glucose => pyruvate (M00001)
  Pyruvate oxidation, pyruvate => acetyl-CoA (M00307)
